menaquinol-11 biosynthesis in an organism or community that the file does not name
Subsystem of L_lactis_NZ9000 (DriesClose/Validation-PaRMMoSaHN), a genome-scale metabolic model of an organism or community that the file does not name. It holds 3 reactions and 1 gene.

reaction | equation | compartment | EC | gene rule | PMID
rxn04674_c0: rxn04674 | S-Adenosyl-L-methionine + Demethylphylloquinone -> H+ + S-Adenosyl-homocysteine + Vitamin K1 | cytosol | 2.1.1.163 | KDHFCO_03975 | -
rxn08130_c0: S-adenosylmethione:2-demthylmenaquinole methyltransferase (menaquinone 8) | S-Adenosyl-L-methionine + 2-Demethylmenaquinol 8 -> H+ + S-Adenosyl-homocysteine + Menaquinol 8 | cytosol | 2.1.1.163 | KDHFCO_03975 | -
rxn25456_c0: RXN-9220 | S-Adenosyl-L-methionine + 2-[(2E,6E,10E,14E,18E)-3,7,11,15,19,23-hexamethyltetracosa-2,6,10,14,18,22-hexaen-1-yl]naphthalene-1,4-diol -> H+ + S-Adenosyl-homocysteine + Menaquinol6 | cytosol | 2.1.1.163 | KDHFCO_03975 | -